Folate metabolism in Corynebacterium ureicelerivorans
Subsystem of AGORA 1.03 Corynebacterium ureicelerivorans, a genome-scale metabolic model of Corynebacterium ureicelerivorans. It holds 26 reactions and 19 genes.

reaction | equation | compartment | EC | gene rule | PMID
ADCS: 4-amino-4-deoxychorismate synthase | chorismate + L-glutamine → 4-amino-4-deoxychorismate + L-glutamate(1-) | cytosol | 2.6.1.85 | g.244935.CDS.1776 or g.244935.CDS.2214 or g.244935.CDS.1776 | -
ADCL: 4-aminobenzoate synthase | 4-amino-4-deoxychorismate → 4-Aminobenzoate + H+ + pyruvate | cytosol | 4.1.3.38 | g.244935.CDS.1765 or g.244935.CDS.1303 | -
DHPS: dihydropteroate synthase | 2-Amino-4-hydroxy-6-hydroxymethyl-7,8-dihydropteridine + 4-Aminobenzoate → Dihydropteroate + H2O | cytosol | - | g.244935.CDS.1041 | -
DHFS: dihydrofolate synthase | ATP + Dihydropteroate + L-glutamate(1-) → ADP + 7,8-Dihydrofolate + H+ + phosphate | cytosol | 6.3.2.12, 6.3.2.17 | g.244935.CDS.1221 and g.244935.CDS.1221 | -
DHFOR2: dihydrofolate reductase | 7,8-Dihydrofolate + NADP+ ⇌ Folate + NADPH | cytosol | - | g.244935.CDS.16 | -
DHFR: Dihydrofolate Reductase | 7,8-Dihydrofolate + H+ + NADPH ⇌ NADP+ + 5,6,7,8-Tetrahydrofolate | cytosol | 1.5.1.3 | g.244935.CDS.16 | -
FPGS_tm: TetrahydrofolateL-glutamate gamma-ligase (ADP-forming) | ATP + L-glutamate(1-) + 5,6,7,8-Tetrahydrofolate → ADP + H+ + phosphate + Tetrahydrofolyl-[Glu](2) | cytosol | 6.3.2.17 | g.244935.CDS.1221 and g.244935.CDS.1221 | -
FTHFL: Formate-Tetrahydrofolate Ligase | ATP + Formate + 5,6,7,8-Tetrahydrofolate → 10-Formyltetrahydrofolate + ADP + phosphate | cytosol | - | g.244935.CDS.1636 | -
FPGS7: Folylpolyglutamate Synthetase (10Fthf) | 10-Formyltetrahydrofolate + ATP + 4 L-glutamate(1-) → 10-formyltetrahydrofolate-[Glu](5) + ADP + 3 H2O + H+ + phosphate | cytosol | - | g.244935.CDS.1221 and g.244935.CDS.1221 | -
MTHFC: Methenyltetrahydrofolate Cyclohydrolase | H2O + 5,10-Methenyltetrahydrofolate ⇌ 10-Formyltetrahydrofolate + H+ | cytosol | 1.5.1.15, 3.5.4.9 | g.244935.CDS.1636 or (g.244935.CDS.854 and g.244935.CDS.854) | -
GLUFORT: Glutamate formiminotransferase (EC 2.1.2.5) @ Glutamate formyltransferase | 5-Formiminotetrahydrofolate + L-glutamate(1-) ⇌ N-Formimidoyl-L-glutamate + H+ + 5,6,7,8-Tetrahydrofolate | cytosol | - | g.244935.CDS.1187 | -
GLYCL: Glycine Cleavage System | Glycine + NAD+ + 5,6,7,8-Tetrahydrofolate → CO2 + 5,10-Methylenetetrahydrofolate + NADH + Ammonium | cytosol | 1.4.4.2, 1.8.1.4, 2.1.2.10 | g.244935.CDS.29 | -
METFR: methylenetetrahydrofolate reductase NADPH2 | 5-Methyltetrahydrofolate + NADP+ ⇌ 2 H+ + 5,10-Methylenetetrahydrofolate + NADPH | cytosol | - | g.244935.CDS.711 | -
MTHFD: Methylenetetrahydrofolate Dehydrogenase (NADP) | 5,10-Methylenetetrahydrofolate + NADP+ ⇌ 5,10-Methenyltetrahydrofolate + NADPH | cytosol | 1.5.1.5 | g.244935.CDS.854 and g.244935.CDS.854 | -
FOMETR: aminomethyltransferase | 5-formyltetrahydrofolate(2-) + H+ ⇌ H2O + 5,10-Methenyltetrahydrofolate | cytosol | - | g.244935.CDS.29 | -
MTHFD2: Methylenetetrahydrofolate Dehydrogenase (NAD) | 5,10-Methylenetetrahydrofolate + NAD+ ⇌ 5,10-Methenyltetrahydrofolate + NADH | cytosol | 1.5.1.15 | - | -
r0792: 5-Methyltetrahydrofolate:NAD+ Oxidoreductase / Ec:1.5.1.20 | 5-Methyltetrahydrofolate + NAD+ ⇌ 2 H+ + 5,10-Methylenetetrahydrofolate + NADH | cytosol | - | g.244935.CDS.711 | -
FOLD3: dihydropteroate synthase | 2-Amino-4-hydroxy-6-hydroxymethyl-7,8-dihydropteridine diphosphate + 4-Aminobenzoate → Dihydropteroate + Diphosphate | cytosol | 2.5.1.15 | g.244935.CDS.1041 | -
AKP1: alkaline phosphatase (Dihydroneopterin) | 7,8-dihydroneopterin 3-triphosphate(4-) + 3 H2O → Dihydroneopterin + 2 H+ + 3 phosphate | cytosol | 3.1.3.1 | g.244935.CDS.1719 or g.244935.CDS.749 | -
DHNPA: dihydroneopterin aldolase | Dihydroneopterin → 2-Amino-4-hydroxy-6-hydroxymethyl-7,8-dihydropteridine + glycolaldehyde | cytosol | - | g.244935.CDS.1979 | -
HPPK: 2-amino-4-hydroxy-6-hydroxymethyldihydropteridine diphosphokinase | 2-Amino-4-hydroxy-6-hydroxymethyl-7,8-dihydropteridine + ATP → 2-Amino-4-hydroxy-6-hydroxymethyl-7,8-dihydropteridine diphosphate + AMP + H+ | cytosol | - | g.244935.CDS.1275 | -
FTHFCL: 5-Formethyltetrahydrofolate Cyclo-Ligase | 5-formyltetrahydrofolate(2-) + ATP → ADP + 5,10-Methenyltetrahydrofolate + phosphate | cytosol | 6.3.3.2 | g.244935.CDS.222 or g.244935.CDS.1701 | -
r0120: GTP 7, 8-8, 9-Dihydrolase | GTP + H2O → Formamidopyrimidine nucleoside triphosphate | cytosol | 3.5.4.16 | g.244935.CDS.1723 | -
r0775: Formamidopyrimidine Nucleoside Triphosphate 7, 8-8, 9-Dihydrolase | Formamidopyrimidine nucleoside triphosphate + H2O → 2,5-Diaminopyrimidine nucleoside triphosphate + Formate + H+ | cytosol | 3.5.4.16 | g.244935.CDS.1723 | -
r0777: GTP 7, 8-8, 9-Dihydrolase | 2,5-Diaminopyrimidine nucleoside triphosphate → 2,5-Diamino-6-(5-triphosphoryl-3,4-trihydroxy-2-oxopentyl)- amino-4-oxopyrimidine | cytosol | 3.5.4.16 | g.244935.CDS.1723 | -
r0708: 2-Amino-4-Hydroxy-6- (Erythro-1, 2, 3-Trihydroxypropyl) Dihydropteridine Triphosphate 7, 8-8, 9-Dihydrolase | 7,8-dihydroneopterin 3-triphosphate(4-) + H2O → 2,5-Diamino-6-(5-triphosphoryl-3,4-trihydroxy-2-oxopentyl)- amino-4-oxopyrimidine | cytosol | 3.5.4.16 | g.244935.CDS.1723 | -

Genes: g.244935.CDS.1765, g.244935.CDS.1303, g.244935.CDS.1776, g.244935.CDS.2214, g.244935.CDS.1719, g.244935.CDS.749, g.244935.CDS.16, g.244935.CDS.1221, g.244935.CDS.1979, g.244935.CDS.1041, g.244935.CDS.29, g.244935.CDS.222, g.244935.CDS.1701, g.244935.CDS.1636, g.244935.CDS.1187, g.244935.CDS.1275, g.244935.CDS.711, g.244935.CDS.854, g.244935.CDS.1723